Cardiolipin Biosynthesis CL(15:0/18:0/24:0/24:0) (SMP0662350)

Organism: Rattus norvegicus
Category: Metabolite Pathway / Metabolic
Propagated by homology from SMP0221834

Description:
Cardiolipin (CL) is an important component of the inner mitochondrial membrane where it constitutes about 20% of the total lipid composition. It is essential for the optimal function of numerous enzymes that are involved in mitochondrial energy metabolism (Wikipedia). Cardiolipin biosynthesis occurs mainly in the mitochondria, but there also exists an alternative synthesis route for CDP-diacylglycerol that takes place in the endoplasmic reticulum. This second route may supplement this pathway. All membrane-localized enzymes are coloured dark green in the image. First, dihydroxyacetone phosphate (or glycerone phosphate) from glycolysis is used by the cytosolic enzyme glycerol-3-phosphate dehydrogenase [NAD(+)] to synthesize sn-glycerol 3-phosphate. Second, the mitochondrial outer membrane enzyme glycerol-3-phosphate acyltransferase esterifies an acyl-group to the sn-1 position of sn-glycerol 3-phosphate to form 1-acyl-sn-glycerol 3-phosphate (lysophosphatidic acid or LPA). Third, the enzyme 1-acyl-sn-glycerol-3-phosphate acyltransferase converts LPA into phosphatidic acid (PA or 1,2-diacyl-sn-glycerol 3-phosphate) by esterifying an acyl-group to the sn-2 position of the glycerol backbone. PA is then transferred to the inner mitochondrial membrane to continue cardiolipin synthesis. Fourth, magnesium-dependent phosphatidate cytidylyltransferase catalyzes the conversion of PA into CDP-diacylglycerol. Fifth, CDP-diacylglycerol--glycerol-3-phosphate 3-phosphatidyltransferase synthesizes phosphatidylglycerophosphate (PGP). Sixth, phosphatidylglycerophosphatase and protein-tyrosine phosphatase dephosphorylates PGP to form phosphatidylglycerol (PG). Last, cardiolipin synthase catalyzes the synthesis of cardiolipin by transferring a phosphatidyl group from a second CDP-diacylglycerol to PG. It requires a divalent metal cation cofactor.

References:
PMID 15057822, PMID 22673903, PMID 15489334, PMID 15632090